TBhypo2152 (joshamilton/Hamilton_acI_2017): Pyruvate metabolism
Organism: an organism or community that the file does not name
3 reactions and 3 genes.
The model file names no subsystems; reactions are grouped by the subsystem or pathway that their identifiers have in BiGG, VMH, KEGG or MetaCyc, so a group may be only a fragment of its pathway.

1. S-(2-Hydroxyacyl)glutathione hydrolase, EC 3.1.2.6
   (R)-S-Lactoylglutathione → GSH + D-Lactate  (cytosol)
   Genes: TBhypo2152_CDS_920

2. (S)-Malate:NADP+ oxidoreductase(oxaloacetate-decarboxylating), EC 1.1.1.40
   L-Malate → Pyruvate  (cytosol)
   Genes: TBhypo2152_CDS_1166

3. (S)-Lactate:ferricytochrome-c 2-oxidoreductase, EC 1.1.2.3
   L-Lactate ⇌ Pyruvate  (cytosol)
   Genes: TBhypo2152_CDS_1026

Genes: TBhypo2152_CDS_920, TBhypo2152_CDS_1166, TBhypo2152_CDS_1026